One subsystem of AGORA2 Escherichia coli KTE6, a genome-scale metabolic model of Escherichia coli KTE6, version 2.01: 6 reactions and 8 genes.

- L-Carnitinyl-CoA ⇌ crotonobetainyl-CoA + H2O in the cytosol. Carnityl-CoA dehydratse (EC 4.2.1.149), encoded by WP_000004399.1 or WCG_RS13705.
- 2,3-Dihydroxybenzoate + ATP + H+ → (2,3-Dihydroxybenzoyl)adenylate + Diphosphate in the cytosol. 2,3-dihydroxybenzoate adenylate synthase (EC 2.7.7.58), encoded by WCG_RS11045.
- L-Arginyl-Protein + H2O + H+ ⇌ Ammonium + Protein L-citrulline in the cytosol. Protein arginine iminohydrolase, encoded by WCG_RS11385.
- NADP+ + Protein dithiol ⇌ H+ + NADPH + Protein disulfide in the cytosol. NADPH protein-disulfide oxidoreductase, encoded by WCG_RS15190.
- ATP + Dephospho-CoA + H+ ⇌ Adenine + 2-(5-triphosphoribosyl)-3-dephospho-CoA in the cytosol. triphosphoribosyl-dephospho-CoA synthase, encoded by WCG_RS00665 or WP_001295473.1.
- H2O + Peptide-L-methionine + Oxidized thioredoxin ⇌ Peptide-L-methionine (R)-S-oxide + Reduced thioredoxin in the cytosol. Peptide-methionine thioredoxin-disulfide S-oxidoreductase, encoded by WCG_RS04765.

Genes: WP_000004399.1, WCG_RS13705, WCG_RS11045, WCG_RS11385, WCG_RS15190, WCG_RS00665, WP_001295473.1, WCG_RS04765

Subsystem: Others